Arnold2014_WT_Cntl_Loopless_Cyclic (HAHerrmann/FluxSamplingCol0Fum2): transport
Organism: Arabidopsis thaliana
124 reactions.

reaction | equation | compartment | EC | gene rule | PMID
Tr_SO4: SO4 diffusion | Sulfate [cytosol] <-> Sulfate [chloroplast] | several | - | - | -
Tr_NO2: NO2 transporter | Nitrite [cytosol] -> Nitrite [chloroplast] | several | - | - | -
Tr_NTT: Nucleotide transporter | Adenosine triphosphate [cytosol] + Adenosine diphosphate [chloroplast] + Orthophosphate [chloroplast] -> Adenosine diphosphate [cytosol] + Adenosine triphosphate [chloroplast] + Orthophosphate [cytosol] | several | - | - | - Closed in the default model.
Tr_AAC: ADP/ATP carrier | Adenosine diphosphate [cytosol] + Adenosine triphosphate [mitochondrion] + Orthophosphate [cytosol] -> Adenosine triphosphate [cytosol] + Adenosine diphosphate [mitochondrion] + Orthophosphate [mitochondrion] | several | - | - | -
Tr_BT11: Brittle1 protein transporter | Adenosine 5-phosphate [chloroplast] -> Adenosine 5-phosphate [cytosol] | several | - | - | - Closed in the default model.
Tr_BT12: Brittle1 protein transporter | Adenosine diphosphate [chloroplast] -> Adenosine diphosphate [cytosol] | several | - | - | - Closed in the default model.
Tr_BT13: Brittle1 protein transporter | Adenosine triphosphate [chloroplast] -> Adenosine triphosphate [cytosol] | several | - | - | -
Tr_NDT1: NAD transporter | Adenosine 5-phosphate [chloroplast] + Nicotinamide adenine dinucleotide [cytosol] -> Adenosine 5-phosphate [cytosol] + Nicotinamide adenine dinucleotide [chloroplast] | several | - | - | - Closed in the default model.
Tr_NDT2: NAD transporter | Adenosine diphosphate [chloroplast] + Nicotinamide adenine dinucleotide [cytosol] <-> Nicotinamide adenine dinucleotide [chloroplast] + Adenosine diphosphate [cytosol] | several | - | - | -
Tr_TPT1: TP/Pi translocator | 3-Phosphoglycerate [chloroplast] + Orthophosphate [cytosol] -> 3-Phosphoglycerate [cytosol] + Orthophosphate [chloroplast] | several | - | - | -
Tr_TPT2: TP/Pi translocator | Orthophosphate [cytosol] + Glyceraldehyde 3-phosphate [chloroplast] -> Orthophosphate [chloroplast] + Glyceraldehyde 3-phosphate [cytosol] | several | - | - | -
Tr_TPT3: TP/Pi translocator | Orthophosphate [cytosol] + Dihydroxyacetone phosphate [chloroplast] -> Orthophosphate [chloroplast] + Dihydroxyacetone phosphate [cytosol] | several | - | - | - Closed in the default model.
Tr_PPT: PEP/Pi translocator | Orthophosphate [chloroplast] + Phosphoenolpyruvate [cytosol] -> Phosphoenolpyruvate [chloroplast] + Orthophosphate [cytosol] | several | - | - | - Closed in the default model.
Tr_GCA1: GCA/GCEA shuffle | Glycolate [chloroplast] -> Glycolate [cytosol] | several | - | - | -
Tr_GCA2: GCA diffusion | Glycolate [cytosol] <-> Glycolate [peroxisome] | several | - | - | -
Tr_GCEA1: GCA/GCEA shuffle | Glycerate [cytosol] -> Glycerate [chloroplast] | several | - | - | -
Tr_GPT1: G6P exporter | Glucose 6-phosphate [cytosol] + Orthophosphate [chloroplast] -> Orthophosphate [cytosol] + Glucose 6-phosphate [chloroplast] | several | - | - | - Closed in the default model.
Tr_pGlc: Glc transporter | Glucose [chloroplast] -> Glucose [cytosol] | several | - | - | -
Tr_Mex1: Mas exporter | Maltose [chloroplast] -> Maltose [cytosol] | several | - | - | -
Tr_PLT5: Polyol transporter 5 | Ribose [cytosol] -> Ribose [chloroplast] | several | - | - | -
Tr_DIC2: Dicarboxylate carrier | Orthophosphate [mitochondrion] + Succinate [cytosol] <-> Orthophosphate [cytosol] + Succinate [mitochondrion] | several | - | - | -
Tr_DTC1A: Di-/ri-carboxylate carrier | alpha-Ketoglutarate, 2-Oxoglutarate [cytosol] + Citrate [mitochondrion] -> Citrate [cytosol] + alpha-Ketoglutarate, 2-Oxoglutarate [mitochondrion] | several | - | - | - Closed in the default model.
Tr_DTC3A: Di-/ri-carboxylate carrier | Citrate [mitochondrion] + Oxaloacetate [cytosol] <-> Citrate [cytosol] + Oxaloacetate [mitochondrion] | several | - | - | -
Tr_DTC3C: Di-/ri-carboxylate carrier | Oxaloacetate [cytosol] + cis-Aconitate [mitochondrion] <-> Oxaloacetate [mitochondrion] + cis-Aconitate [cytosol] | several | - | - | -
Tr_DTC2C: Di-/ri-carboxylate carrier | Malate [cytosol] + cis-Aconitate [mitochondrion] <-> Malate [mitochondrion] + cis-Aconitate [cytosol] | several | - | - | -
Tr_DIC1: Dicarboxylate carrier | Malate [cytosol] + Orthophosphate [mitochondrion] <-> Malate [mitochondrion] + Orthophosphate [cytosol] | several | - | - | -
Tr_DTC2B: Di-/ri-carboxylate carrier | Malate [cytosol] + Isocitrate [mitochondrion] <-> Isocitrate [cytosol] + Malate [mitochondrion] | several | - | - | -
Tr_DTC1B: Di-/ri-carboxylate carrier | Isocitrate [mitochondrion] + alpha-Ketoglutarate, 2-Oxoglutarate [cytosol] -> Isocitrate [cytosol] + alpha-Ketoglutarate, 2-Oxoglutarate [mitochondrion] | several | - | - | - Closed in the default model.
Tr_DTC1C: Di-/ri-carboxylate carrier | alpha-Ketoglutarate, 2-Oxoglutarate [cytosol] + cis-Aconitate [mitochondrion] -> cis-Aconitate [cytosol] + alpha-Ketoglutarate, 2-Oxoglutarate [mitochondrion] | several | - | - | - Closed in the default model.
Tr_DTC3B: Di-/ri-carboxylate carrier | Oxaloacetate [cytosol] + Isocitrate [mitochondrion] -> Oxaloacetate [mitochondrion] + Isocitrate [cytosol] | several | - | - | - Closed in the default model.
Tr_DTC4A: Di-/ri-carboxylate carrier | Succinate [cytosol] + Citrate [mitochondrion] -> Citrate [cytosol] + Succinate [mitochondrion] | several | - | - | - Closed in the default model.
Tr_DTC4B: Di-/ri-carboxylate carrier | Succinate [cytosol] + Isocitrate [mitochondrion] -> Succinate [mitochondrion] + Isocitrate [cytosol] | several | - | - | - Closed in the default model.
Tr_DTC4C: Di-/ri-carboxylate carrier | Succinate [cytosol] + cis-Aconitate [mitochondrion] -> Succinate [mitochondrion] + cis-Aconitate [cytosol] | several | - | - | - Closed in the default model.
Tr_SFC: SCA/Fum carrier | Succinate [cytosol] + Fumarate [mitochondrion] -> Fumarate [cytosol] + Succinate [mitochondrion] | several | - | - | - Closed in the default model.
Tr_BAT15: B0,+-type amino acid transporter 1 | GABA, 4-Aminobutyrate [cytosol] <-> GABA, 4-Aminobutyrate [mitochondrion] | several | - | - | -
Tr_ProU: Pro uniporter | Proline [cytosol] -> Proline [mitochondrion] | several | - | - | - Closed in the default model.
Tr_P5C1: P5C exporter | 1-Pyrroline-5-carboxylate [chloroplast] -> 1-Pyrroline-5-carboxylate [cytosol] | several | - | - | - Closed in the default model.
Tr_P5C2: P5C exporter | 1-Pyrroline-5-carboxylate [mitochondrion] -> 1-Pyrroline-5-carboxylate [cytosol] | several | - | - | - Closed in the default model.
Tr_Fum: Fum exporter | Fumarate [chloroplast] -> Fumarate [cytosol] | several | - | - | -
Tr_HCys: H-Cys exporter | Homocysteine [chloroplast] -> Homocysteine [cytosol] | several | - | - | -
Tr_orO: orO exporter | Orotate [mitochondrion] -> Orotate [cytosol] | several | - | - | -
Tr_DHO1: DHO shuffle | Dihydroorotate [chloroplast] -> Dihydroorotate [cytosol] | several | - | - | - Closed in the default model.
Tr_DHO2: DHO shuffle | Dihydroorotate [cytosol] -> Dihydroorotate [mitochondrion] | several | - | - | -
Tr_O2h: O2 diffusion | O2, oxygen [cytosol] <-> O2, oxygen [chloroplast] | several | - | - | -
Tr_O2m: O2 diffusion | O2, oxygen [cytosol] <-> O2, oxygen [mitochondrion] | several | - | - | -
Tr_O2p: O2 diffusion | O2, oxygen [cytosol] -> O2, oxygen [peroxisome] | several | - | - | - Closed in the default model.
Tr_CO2h: CO2 diffusion | CO2, carbon dioxide [cytosol] <-> CO2, carbon dioxide [chloroplast] | several | - | - | -
Tr_CO2m: CO2 diffusion | CO2, carbon dioxide [cytosol] <-> CO2, carbon dioxide [mitochondrion] | several | - | - | -
Tr_H2Oh: H2O diffusion | H2O, water [cytosol] <-> H2O, water [chloroplast] | several | - | - | -
Tr_H2Om: H2O diffusion | H2O, water [cytosol] <-> H2O, water [mitochondrion] | several | - | - | -
Tr_H2Op: H2O diffusion | H2O, water [cytosol] -> H2O, water [peroxisome] | several | - | - | - Closed in the default model.
Tr_Hp: Proton diffusion | H+, proton [cytosol] -> H+, proton [peroxisome] | several | - | - | - Closed in the default model.
Tr_NH41: NH4 diffusion | Ammonia [cytosol] <-> Ammonia [chloroplast] | several | - | - | -
Tr_NH42: NH4 diffusion | Ammonia [cytosol] <-> Ammonia [mitochondrion] | several | - | - | -
Tr_H2S1: H2S diffusion | Hydrogen sulfide [cytosol] <-> Hydrogen sulfide [chloroplast] | several | - | - | -
Tr_H2S2: H2S diffusion | Hydrogen sulfide [cytosol] -> Hydrogen sulfide [mitochondrion] | several | - | - | - Closed in the default model.
Tr_AC1: AC diffusion | Acetate [cytosol] <-> Acetate [chloroplast] | several | - | - | -
Tr_AC2: AC diffusion | Acetate [cytosol] -> Acetate [mitochondrion] | several | - | - | - Closed in the default model.
Tr_Pyr1: Pyr diffusion | Pyruvate [cytosol] <-> Pyruvate [chloroplast] | several | - | - | -
Tr_Pyr2: Pyr diffusion | Pyruvate [cytosol] -> Pyruvate [mitochondrion] | several | - | - | -
Tr_Pyr3: Pyr diffusion | Pyruvate [cytosol] <-> Pyruvate [peroxisome] | several | - | - | -
Tr_GCEA2: GCEA diffusion | Glycerate [cytosol] <-> Glycerate [peroxisome] | several | - | - | -
Tr_OAA: OAA diffusion | Oxaloacetate [cytosol] <-> Oxaloacetate [peroxisome] | several | - | - | -
Tr_KG: KG diffusion | alpha-Ketoglutarate, 2-Oxoglutarate [cytosol] -> alpha-Ketoglutarate, 2-Oxoglutarate [peroxisome] | several | - | - | - Closed in the default model.
Tr_Asn1: Asn diffusion | Asparagine [cytosol] -> H+, proton [peroxisome] + Asparagine [peroxisome] | several | - | - | - Closed in the default model.
Tr_Asp: Asp diffusion | Aspartate [cytosol] <-> Aspartate [peroxisome] | several | - | - | -
Tr_Cys: Cys diffusion | Cysteine [cytosol] -> Cysteine [peroxisome] | several | - | - | - Closed in the default model.
Tr_Gln: Gln diffusion | Glutamine [cytosol] -> H+, proton [peroxisome] + Glutamine [peroxisome] | several | - | - | - Closed in the default model.
Tr_Gly: Gly diffusion | Glycine [cytosol] <-> Glycine [peroxisome] | several | - | - | -
Tr_Met1: Met diffusion | Methionine [cytosol] <-> Methionine [peroxisome] | several | - | - | -
Tr_Pro1: Pro diffusion | Proline [cytosol] -> Proline [peroxisome] | several | - | - | - Closed in the default model.
Tr_Ala2: Ala exporter | Alanine [chloroplast] -> Alanine [cytosol] | several | - | - | -
Tr_BAT11: B0,+-type amino acid transporter 1 | Alanine [cytosol] <-> Alanine [mitochondrion] | several | - | - | -
Tr_Ala1: Ala diffusion | Alanine [cytosol] <-> Alanine [peroxisome] | several | - | - | -
Tr_Arg2: Arg exporter | Arginine [chloroplast] -> Arginine [cytosol] | several | - | - | -
Tr_BAT12: B0,+-type amino acid transporter 1 | Arginine [cytosol] <-> Arginine [mitochondrion] | several | - | - | -
Tr_BAC1: Basic amino acid carriers | Arginine [cytosol] + Histidine [mitochondrion] -> Histidine [cytosol] + Arginine [mitochondrion] | several | - | - | - Closed in the default model.
Tr_His1: His diffusion | Histidine [cytosol] -> Histidine [peroxisome] | several | - | - | - Closed in the default model.
Tr_His3: His importer | Histidine [cytosol] -> Histidine [mitochondrion] | several | - | - | - Closed in the default model.
Tr_BAC2: Basic amino acid carriers | Arginine [cytosol] + Lysine [mitochondrion] -> Arginine [mitochondrion] + Lysine [cytosol] | several | - | - | - Closed in the default model.
Tr_BAT14: B0,+-type amino acid transporter 1 | Lysine [cytosol] -> Lysine [mitochondrion] | several | - | - | - Closed in the default model.
Tr_Lys1: Lys diffusion | Lysine [cytosol] -> Lysine [peroxisome] | several | - | - | - Closed in the default model.
Tr_Arg1: Arg diffusion | Arginine [cytosol] -> Arginine [peroxisome] | several | - | - | - Closed in the default model.
Tr_Asn2: Asn importer | Asparagine [cytosol] -> H+, proton [chloroplast] + Asparagine [chloroplast] | several | - | - | - Closed in the default model.
Tr_PRPP: PRPP exporter | H+, proton [chloroplast] + 5-Phosphoribosyl 1-pyrophosphate [chloroplast] -> 5-Phosphoribosyl 1-pyrophosphate [cytosol] | several | - | - | -
Tr_Asn3: Asn importer | Asparagine [cytosol] -> Asparagine [mitochondrion] | several | - | - | - Closed in the default model.
Tr_His2: His exporter | Histidine [chloroplast] -> Histidine [cytosol] | several | - | - | - Closed in the default model.
Tr_Ile2: Ile exporter | Isoleucine [chloroplast] -> Isoleucine [cytosol] | several | - | - | - Closed in the default model.
Tr_Ile1: Ile diffusion | Isoleucine [cytosol] -> Isoleucine [peroxisome] | several | - | - | - Closed in the default model.
Tr_Ile3: Ile importer | Isoleucine [cytosol] -> Isoleucine [mitochondrion] | several | - | - | - Closed in the default model.
Tr_Leu2: Leu exporter | Leucine [chloroplast] -> Leucine [cytosol] | several | - | - | -
Tr_Leu1: Leu diffusion | Leucine [cytosol] -> Leucine [peroxisome] | several | - | - | - Closed in the default model.
Tr_Leu3: Leu importer | Leucine [cytosol] -> Leucine [mitochondrion] | several | - | - | - Closed in the default model.
Tr_Lys2: Lys exporter | Lysine [chloroplast] -> Lysine [cytosol] | several | - | - | - Closed in the default model.
Tr_Met2: Met importer | Methionine [cytosol] -> Methionine [chloroplast] | several | - | - | - Closed in the default model.
Tr_Met3: Met importer | Methionine [cytosol] -> Methionine [mitochondrion] | several | - | - | - Closed in the default model.
Tr_Phe2: Phe exporter | Phenylalanine [chloroplast] -> Phenylalanine [cytosol] | several | - | - | - Closed in the default model.
Tr_Phe1: Phe diffusion | Phenylalanine [cytosol] -> Phenylalanine [peroxisome] | several | - | - | - Closed in the default model.
Tr_Phe3: Phe importer | Phenylalanine [cytosol] -> Phenylalanine [mitochondrion] | several | - | - | - Closed in the default model.
Tr_Pro2: Pro importer | Proline [cytosol] -> Proline [chloroplast] | several | - | - | - Closed in the default model.
Tr_Ser2: Ser exporter | Serine [chloroplast] -> Serine [cytosol] | several | - | - | -
Tr_Ser1: Ser diffusion | Serine [cytosol] <-> Serine [peroxisome] | several | - | - | -
Tr_Ser3: Ser importer | Serine [cytosol] -> Serine [mitochondrion] | several | - | - | -
Tr_GlySer: Gly/Ser shuffle | Glycine [cytosol] + Serine [mitochondrion] -> Glycine [mitochondrion] + Serine [cytosol] | several | - | - | - Closed in the default model.
Tr_Thr2: Thr exporter | Threonine [chloroplast] -> Threonine [cytosol] | several | - | - | -
Tr_Thr1: Thr diffusion | Threonine [cytosol] -> Threonine [peroxisome] | several | - | - | - Closed in the default model.
Tr_Thr3: Thr importer | Threonine [cytosol] -> Threonine [mitochondrion] | several | - | - | - Closed in the default model.
Tr_Trp2: Trp exporter | Tryptophan [chloroplast] -> Tryptophan [cytosol] | several | - | - | - Closed in the default model.
Tr_Trp1: Trp diffusion | Tryptophan [cytosol] -> Tryptophan [peroxisome] | several | - | - | - Closed in the default model.
Tr_Trp3: Trp importer | Tryptophan [cytosol] -> Tryptophan [mitochondrion] | several | - | - | - Closed in the default model.
Tr_Tyr2: Tyr exporter | Tyrosine [chloroplast] -> Tyrosine [cytosol] | several | - | - | - Closed in the default model.
Tr_Tyr1: Tyr diffusion | Tyrosine [cytosol] -> Tyrosine [peroxisome] | several | - | - | - Closed in the default model.
Tr_Tyr3: Tyr importer | Tyrosine [cytosol] -> Tyrosine [mitochondrion] | several | - | - | - Closed in the default model.
Tr_Val2: Val exporter | Valine [chloroplast] -> Valine [cytosol] | several | - | - | - Closed in the default model.
Tr_Val1: Val diffusion | Valine [cytosol] -> Valine [peroxisome] | several | - | - | - Closed in the default model.
Tr_Val3: Val importer | Valine [cytosol] -> Valine [mitochondrion] | several | - | - | - Closed in the default model.
Tr_DIT1: Dicarboxylate transporter | alpha-Ketoglutarate, 2-Oxoglutarate [cytosol] + Malate [chloroplast] -> Malate [cytosol] + alpha-Ketoglutarate, 2-Oxoglutarate [chloroplast] | several | - | - | - Closed in the default model.
Tr_DIT2: Dicarboxylate transporter | Malate [cytosol] + Glutamate [chloroplast] -> Glutamate [cytosol] + Malate [chloroplast] | several | - | - | - Closed in the default model.
Tr_BAT13: B0,+-type amino acid transporter 1 | Glutamate [cytosol] <-> Glutamate [mitochondrion] | several | - | - | -
Tr_ProA: Pro/Glu antiporter | Glutamate [mitochondrion] + Proline [cytosol] -> Glutamate [cytosol] + Proline [mitochondrion] | several | - | - | -
Tr_Glu1: Glu diffusion | Glutamate [cytosol] -> Glutamate [peroxisome] | several | - | - | - Closed in the default model.
Tr_Glu2: Glu importer | Glutamate [cytosol] -> Glutamate [chloroplast] | several | - | - | -
Tr_DTC2A: Di-/ri-carboxylate carrier | Citrate [mitochondrion] + Malate [cytosol] -> Citrate [cytosol] + Malate [mitochondrion] | several | - | - | - Closed in the default model.
Tr_Mal: Mal diffusion | Malate [cytosol] <-> Malate [peroxisome] | several | - | - | -